Path2Models BMID000000142806: Butanoate metabolism
Organism: Sinorhizobium meliloti 2011
21 reactions and 42 genes.
The model assigns no subsystems; reactions are grouped by the KEGG pathway of their KEGG reaction, so a group may be only a fragment of its pathway. Arrows are two-way because the pipeline did not curate directions.

reaction | equation | compartment | EC | gene rule | PMID
(S)-3-Hydroxybutanoyl-CoA hydro-lyase | H2O + crotonoyl-CoA(4-) <-> (S)-3-hydroxybutanoyl-CoA(4-) | intracellular | 4.2.1.-, 4.2.1.116, 4.2.1.17, 4.2.1.55 | SM2011_b20752 or SM2011_c01153 or SM2011_c02227 | -
(S)-3-Hydroxybutanoyl-CoA:NAD+ oxidoreductase | H(+) + NADH(2-) + acetoacetyl-CoA(4-) <-> (S)-3-hydroxybutanoyl-CoA(4-) + NAD(+) | intracellular | 1.1.1.157, 1.1.1.211, 1.1.1.35 | SM2011_c02227 or SM2011_c00727 | -
(S)-3-Hydroxybutanoyl-CoA 3-epimerase | (R)-3-hydroxybutanoyl-CoA(4-) <-> (S)-3-hydroxybutanoyl-CoA(4-) | intracellular | 5.1.2.3 | SM2011_c02227 | -
(S)-3-Hydroxybutanoyl-CoA:NADP+ oxidoreductase | H(+) + acetoacetyl-CoA(4-) + NADPH <-> (S)-3-hydroxybutanoyl-CoA(4-) + NADP(+) | intracellular | 1.1.1.157, 1.1.1.35 | SM2011_c00727 or SM2011_c02227 | -
Succinate-semialdehyde:NADP+ oxidoreductase | 2 H(+) + succinate(2-) + NADPH <-> 4-oxobutanoate + H2O + NADP(+) | intracellular | 1.2.1.16, 1.2.1.79 | SM2011_a0260 or SM2011_a0805 or SM2011_a1848 or SM2011_b20378 or SM2011_b21185 | -
(R)-3-Hydroxybutanoyl-CoA:NADP+ oxidoreductase | H(+) + acetoacetyl-CoA(4-) + NADPH <-> (R)-3-hydroxybutanoyl-CoA(4-) + NADP(+) | intracellular | 1.1.1.36 | SM2011_c03878 | -
R04254 | CoA + poly(3-hydroxybutyrate) <-> (R)-3-hydroxybutanoyl-CoA(4-) | intracellular | 2.3.1.- | SM2011_c00296 | -
Succinate-semialdehyde:NAD+ oxidoreductase | 2 H(+) + NADH(2-) + succinate(2-) <-> 4-oxobutanoate + H2O + NAD(+) | intracellular | 1.2.1.16, 1.2.1.24 | SM2011_a0260 or SM2011_a0805 or SM2011_a1848 or SM2011_b20378 or SM2011_b21185 | -
(R)-3-Hydroxybutanoate:NAD+ oxidoreductase | (R)-3-hydroxybutanoate + NAD(+) <-> H(+) + NADH(2-) + acetoacetate | intracellular | 1.1.1.30 | SM2011_b21010 | -
(S)-3-hydroxy-3-methylglutaryl-CoA acetoacetate-lyase (acetyl-CoA-forming) | acetoacetate + acetyl-CoA(4-) <-> (3S)-3-hydroxy-3-methylglutaryl-CoA(5-) | intracellular | 4.1.3.4 | SM2011_b21125 | -
Acetoacetate:CoA ligase (AMP-forming) | diphosphate(3-) + acetoacetyl-CoA(4-) + AMP <-> CoA + acetoacetate + ATP | intracellular | 6.2.1.16 | SM2011_c00774 | -
(R)-Malate:NAD+ oxidoreductase (decarboxylating) | (R)-malate(2-) + NAD(+) <-> NADH(2-) + CO(2) + pyruvate | intracellular | 1.1.1.83 | SM2011_a1846 | -
pyruvate:pyruvate acetaldehydetransferase (decarboxylating) | H(+) + 2 pyruvate <-> CO(2) + 2-acetyllactate | intracellular | 2.2.1.6, 4.1.3.18 | SM2011_a0958 or SM2011_a2211 or SM2011_c01430 or SM2011_c01431 or SM2011_c02263 or SM2011_c04455 | -
pyruvate:ferredoxin 2-oxidoreductase (CoA-acetylating) | H(+) + CO(2) + reduced ferredoxin + acetyl-CoA(4-) <-> CoA + oxidized ferredoxin + pyruvate | intracellular | 1.2.7.-, 1.2.7.1 | SM2011_c01030 or SM2011_c01031 or SM2011_c01032 or SM2011_c01035 or SM2011_c02487 or SM2011_c03204 | -
4-aminobutyrate transaminase (pyruvate dependent) | 4-oxobutanoate + L-alanine zwitterion <-> 4-aminobutanoate + pyruvate | intracellular | 2.6.1.-, 2.6.1.96 | SM2011_b20379 or SM2011_b21186 or SM2011_c02413 | -
4-aminobutanoate:2-oxoglutarate aminotransferase | 4-oxobutanoate + L-glutamate <-> 4-aminobutanoate + 2-oxoglutarate | intracellular | 2.6.1.19 | SM2011_b21186 or SM2011_c02413 or SM2011_b20379 | -
Acetyl-CoA:formate C-acetyltransferase | CoA + pyruvate <-> acetyl-CoA(4-) + formate | intracellular | 1.97.1.4, 2.3.1.54 | SM2011_c01030 or SM2011_c01031 or SM2011_c01032 or SM2011_c01035 or SM2011_c02487 or SM2011_c03204 | -
Acetyl-CoA:acetyl-CoA C-acetyltransferase | CoA + acetoacetyl-CoA(4-) <-> 2 acetyl-CoA(4-) | intracellular | 2.3.1.16, 2.3.1.9 | SM2011_a1450 or SM2011_c00262 or SM2011_c00966 or SM2011_c02228 or SM2011_c03879 | -
(E)-Glutaconate CoA-transferase | H(+) + 2-hydroxyglutarate(2-) + acetyl-CoA(4-) <-> acetate + 2-Hydroxyglutaryl-CoA | intracellular | 2.8.3.12 | SM2011_b20587 or SM2011_b20588 | -
Succinate:ubiquinone oxidoreductase | succinate(2-) + Ubiquinone <-> Ubiquinol + fumarate(2-) | intracellular | 1.3.5.1 | SM2011_c02463 or SM2011_c02464 or SM2011_c02465 or SM2011_c02466 | -
Maleate cis-trans-isomerase | fumarate(2-) <-> maleate(2-) | intracellular | 5.2.1.1 | SM2011_b20431 | -

Genes: SM2011_c02227, SM2011_c00727, SM2011_b20752, SM2011_c01153, SM2011_a1450, SM2011_c00262, SM2011_c00966, SM2011_c02228, SM2011_c03879, SM2011_b21125, SM2011_b21010, SM2011_a0260, SM2011_a0805, SM2011_a1848, SM2011_b20378, SM2011_b21185, SM2011_b21186, SM2011_c02413, SM2011_b20379, SM2011_a0958, SM2011_a2211, SM2011_c01430, SM2011_c01431, SM2011_c02263, SM2011_c04455, SM2011_c03878, SM2011_c00774, SM2011_c00296, SM2011_a1846, SM2011_b20431, SM2011_b20587, SM2011_b20588, SM2011_c01030, SM2011_c01031, SM2011_c01032, SM2011_c01035, SM2011_c02487, SM2011_c03204, SM2011_c02463, SM2011_c02464, SM2011_c02465, SM2011_c02466